Cardiolipin Biosynthesis CL(10:0/10:0/10:0/i-24:0) (SMP0175307, PW176999)

Organism: Homo sapiens
Category: Metabolite Pathway / Metabolic

Description:
Cardiolipin (CL) is an important component of the inner mitochondrial membrane where it constitutes about 20% of the total lipid composition. It is essential for the optimal function of numerous enzymes that are involved in mitochondrial energy metabolism (Wikipedia). Cardiolipin biosynthesis occurs mainly in the mitochondria, but there also exists an alternative synthesis route for CDP-diacylglycerol that takes place in the endoplasmic reticulum. This second route may supplement this pathway. All membrane-localized enzymes are coloured dark green in the image. First, dihydroxyacetone phosphate (or glycerone phosphate) from glycolysis is used by the cytosolic enzyme glycerol-3-phosphate dehydrogenase [NAD(+)] to synthesize sn-glycerol 3-phosphate. Second, the mitochondrial outer membrane enzyme glycerol-3-phosphate acyltransferase esterifies an acyl-group to the sn-1 position of sn-glycerol 3-phosphate to form 1-acyl-sn-glycerol 3-phosphate (lysophosphatidic acid or LPA). Third, the enzyme 1-acyl-sn-glycerol-3-phosphate acyltransferase converts LPA into phosphatidic acid (PA or 1,2-diacyl-sn-glycerol 3-phosphate) by esterifying an acyl-group to the sn-2 position of the glycerol backbone. PA is then transferred to the inner mitochondrial membrane to continue cardiolipin synthesis. Fourth, magnesium-dependent phosphatidate cytidylyltransferase catalyzes the conversion of PA into CDP-diacylglycerol. Fifth, CDP-diacylglycerol--glycerol-3-phosphate 3-phosphatidyltransferase synthesizes phosphatidylglycerophosphate (PGP). Sixth, phosphatidylglycerophosphatase and protein-tyrosine phosphatase dephosphorylates PGP to form phosphatidylglycerol (PG). Last, cardiolipin synthase catalyzes the synthesis of cardiolipin by transferring a phosphatidyl group from a second CDP-diacylglycerol to PG. It requires a divalent metal cation cofactor.

Reactions among these elements:
1. Dihydroxyacetone phosphate + NADH => Glycerol 3-phosphate + NAD; catalyst: Glycerol-3-phosphate dehydrogenase [NAD(+)], cytoplasmic (GPD1)
2. Decanoyl-CoA + Glycerol 3-phosphate => Coenzyme A + LysoPA(10:0/0:0); catalyst: Glycerol-3-phosphate acyltransferase (GPAM), glycerol-3-phosphate acyltransferase
3. LysoPA(10:0/0:0) + Decanoyl-CoA => Coenzyme A + PA(10:0/10:0); catalyst: 1-Acyl-sn-glycerol-3-phosphate acyltransferase epsilon

Proteins:
Glycerol-3-phosphate dehydrogenase [NAD(+)], cytoplasmic (GPD1, P21695); 1-Acyl-sn-glycerol-3-phosphate acyltransferase epsilon (AGPAT5, Q9NUQ2); Phosphatidate cytidylyltransferase 2 (CDS2, O95674); CDP-diacylglycerol--glycerol-3-phosphate 3-phosphatidyltransferase, mitochondrial (PGS1, Q32NB8); Phosphatidylglycerophosphatase and protein-tyrosine phosphatase 1 (PTPMT1, Q8WUK0); Cardiolipin synthase (CRLS1, Q9UJA2); Glycerol-3-phosphate acyltransferase

Genes in the diagram:
GPAM

Metabolites:
CDP-DG(10:0/10:0); Coenzyme A; Cytidine monophosphate; Cytidine triphosphate; Decanoyl-CoA; Dihydroxyacetone phosphate; Glycerol 3-phosphate; Hydrogen Ion; LysoPA(10:0/0:0); NAD; NADH; PA(10:0/10:0); PG(16:0/16:0); PGP(10:0/10:0); Phosphate; Pyrophosphate; Water

References:
PMID 16678169, PMID 21173190, PMID 22409430, PMID 16460752, PMID 24549054, PMID 7772607, PMID 14702039, PMID 17974005